Tyrosine metabolism - Pasteurella multocida 36950
KEGG pathway pmp00350
Organism: Pasteurella multocida 36950 (Prokaryotes > Bacteria > other Gammaproteobacteria > Pasteurella)
Derived from the reference map by orthology, which does not show that the pathway is active here.
Class: Metabolism > Amino acid metabolism

Homoprotocatechuate degradation, homoprotocatechuate => 2-oxohept-3-enedioate (module M00533, complete in this genome):
1. 3,4-Dihydroxyphenylacetate <=> 2-Hydroxy-5-carboxymethylmuconate semialdehyde. 3,4-Dihydroxyphenylacetate + Oxygen <=> 2-Hydroxy-5-carboxymethylmuconate semialdehyde (R03303, EC 1.13.11.15). Catalysed by 3,4-dihydroxyphenylacetate 2,3-dioxygenase: hpcB (Pmu_17980).
2. 2-Hydroxy-5-carboxymethylmuconate semialdehyde <=> 5-Carboxymethyl-2-hydroxymuconate. 2-Hydroxy-5-carboxymethylmuconate semialdehyde + NAD+ + H2O <=> 5-Carboxymethyl-2-hydroxymuconate + NADH + H+ (R04418, EC 1.2.1.60). Catalysed by 5-carboxymethyl-2-hydroxymuconic-semialdehyde dehydrogenase: hpcC (Pmu_17970).
3. 5-Carboxymethyl-2-hydroxymuconate <=> 5-Carboxy-2-oxohept-3-enedioate (R04379, EC 5.3.3.10). Catalysed by 5-carboxymethyl-2-hydroxymuconate isomerase: hpcD (Pmu_17990).
4. 5-Carboxy-2-oxohept-3-enedioate => 2-Hydroxyhepta-2,4-dienedioate. 5-Carboxy-2-oxohept-3-enedioate <=> 2-Hydroxyhepta-2,4-dienedioate + CO2 (R04380, EC 4.1.1.68). Catalysed by 5-oxopent-3-ene-1,2,5-tricarboxylate decarboxylase / 2-hydroxyhepta-2,4-diene-1,7-dioate isomerase: hpaG1 (Pmu_17950), hpaG2 (Pmu_17960).
5. 2-Hydroxyhepta-2,4-dienedioate <=> 2-Oxohept-3-enedioate. 2-Oxohept-3-enedioate <=> 2-Hydroxyhepta-2,4-dienedioate (R04134, EC 5.3.3.-). Catalysed by 5-oxopent-3-ene-1,2,5-tricarboxylate decarboxylase / 2-hydroxyhepta-2,4-diene-1,7-dioate isomerase: hpaG1, hpaG2.

Further reactions:
  L-Tyrosine <=> 3-(4-Hydroxyphenyl)pyruvate. L-Tyrosine + 2-Oxoglutarate <=> 3-(4-Hydroxyphenyl)pyruvate + L-Glutamate (R00734, EC 2.6.1.1, 2.6.1.9). Catalysed by aspartate aminotransferase: aspC (Pmu_06880); histidinol-phosphate aminotransferase: hisC1 (Pmu_09230), hisC2 (Pmu_21890).
  L-Tyrosine <=> Phenol. L-Tyrosine + H2O <=> Phenol + Pyruvate + Ammonia (R00728, EC 4.1.99.2). Catalysed by tyrosine phenol-lyase: tpl (Pmu_08910).
  4-Hydroxyphenylacetate => 3,4-Dihydroxyphenylacetate. 4-Hydroxyphenylacetate + Oxygen + NADH + H+ <=> 3,4-Dihydroxyphenylacetate + NAD+ + H2O (R02698, EC 1.14.14.9). Catalysed by 4-hydroxyphenylacetate 3-monooxygenase: hpaB (Pmu_17900); flavin reductase (NADH): hpaC (Pmu_17890).
  2-Hydroxyhepta-2,4-dienedioate => 2,4-Dihydroxyhept-2-enedioate. 2-Hydroxyhepta-2,4-dienedioate + H2O <=> 2,4-Dihydroxyhept-2-enedioate (R06897, EC 4.2.1.-). Catalysed by 2-oxo-hept-3-ene-1,7-dioate hydratase: hpcG (Pmu_18010).
  2,4-Dihydroxyhept-2-enedioate => Succinate semialdehyde. Succinate semialdehyde + Pyruvate <=> 2,4-Dihydroxyhept-2-enedioate (R01647, EC 4.1.2.52). Catalysed by 4-hydroxy-2-oxoheptanedioate aldolase: hpcH (Pmu_18020).
  Succinate semialdehyde => Succinate. Succinate semialdehyde + NAD+ + H2O <=> Succinate + NADH + H+ (R00713, EC 1.2.1.16). Catalysed by succinate-semialdehyde dehydrogenase / glutarate-semialdehyde dehydrogenase: gabD (Pmu_18030).
  Succinate semialdehyde => Succinate. Succinate semialdehyde + NADP+ + H2O <=> Succinate + NADPH + H+ (R00714, EC 1.2.1.16, 1.2.1.79). Catalysed by succinate-semialdehyde dehydrogenase / glutarate-semialdehyde dehydrogenase: gabD.
  2-Oxohept-3-enedioate => 2,4-Dihydroxyhept-2-enedioate. 2-Oxohept-3-enedioate + H2O <=> 2,4-Dihydroxyhept-2-enedioate (R04132, EC 4.2.1.-). Catalysed by 2-oxo-hept-3-ene-1,7-dioate hydratase: hpcG.
  3-Hydroxyphenylacetate => 3,4-Dihydroxyphenylacetate. 3-Hydroxyphenylacetate + Oxygen + NADH + H+ <=> 3,4-Dihydroxyphenylacetate + NAD+ + H2O (R03299, EC 1.14.14.9). Catalysed by 4-hydroxyphenylacetate 3-monooxygenase: hpaB; flavin reductase (NADH): hpaC.
  3,4-Dihydroxyphenylethyleneglycol <=> 3,4-Dihydroxymandelaldehyde. 3,4-Dihydroxyphenylethyleneglycol + NAD+ <=> 3,4-Dihydroxymandelaldehyde + NADH + H+ (R04880, EC 1.1.1.1). Catalysed by acetaldehyde dehydrogenase / alcohol dehydrogenase: adhE (Pmu_17060).

Modules complete in this genome:
  Homoprotocatechuate degradation, homoprotocatechuate => 2-oxohept-3-enedioate (M00533)
